Cardiolipin Biosynthesis CL(10:0/a-13:0/16:0/i-17:0) (PW180918)

Organism: Homo sapiens
Category: Metabolic

Summary
Cardiolipin (CL) is an important component of the inner mitochondrial membrane where it constitutes about 20% of the total lipid composition. It is essential for the optimal function of numerous enzymes that are involved in mitochondrial energy metabolism (Wikipedia). Cardiolipin biosynthesis occurs mainly in the mitochondria, but there also exists an alternative synthesis route for CDP-diacylglycerol that takes place in the endoplasmic reticulum. This second route may supplement this pathway. All membrane-localized enzymes are coloured dark green in the image. First, dihydroxyacetone phosphate (or glycerone phosphate) from glycolysis is used by the cytosolic enzyme glycerol-3-phosphate dehydrogenase [NAD(+)] to synthesize sn-glycerol 3-phosphate. Second, the mitochondrial outer membrane enzyme glycerol-3-phosphate acyltransferase esterifies an acyl-group to the sn-1 position of sn-glycerol 3-phosphate to form 1-acyl-sn-glycerol 3-phosphate (lysophosphatidic acid or LPA). Third, the enzyme 1-acyl-sn-glycerol-3-phosphate acyltransferase converts LPA into phosphatidic acid (PA or 1,2-diacyl-sn-glycerol 3-phosphate) by esterifying an acyl-group to the sn-2 position of the glycerol backbone. PA is then transferred to the inner mitochondrial membrane to continue cardiolipin synthesis. Fourth, magnesium-dependent phosphatidate cytidylyltransferase catalyzes the conversion of PA into CDP-diacylglycerol. Fifth, CDP-diacylglycerol--glycerol-3-phosphate 3-phosphatidyltransferase synthesizes phosphatidylglycerophosphate (PGP). Sixth, phosphatidylglycerophosphatase and protein-tyrosine phosphatase dephosphorylates PGP to form phosphatidylglycerol (PG). Last, cardiolipin synthase catalyzes the synthesis of cardiolipin by transferring a phosphatidyl group from a second CDP-diacylglycerol to PG. It requires a divalent metal cation cofactor.

Reactions among these elements
1. Dihydroxyacetone phosphate + NADH => Glycerol 3-phosphate + NAD; enzyme: Glycerol-3-phosphate dehydrogenase [NAD(+)], cytoplasmic (GPD1)
2. Decanoyl-CoA + Glycerol 3-phosphate => Coenzyme A + LysoPA(10:0/0:0); enzyme: Glycerol-3-phosphate acyltransferase (GPAM), glycerol-3-phosphate acyltransferase
3. LysoPA(10:0/0:0) + Anteisotridecanoyl-CoA => Coenzyme A + PA(10:0/a-13:0); enzyme: 1-Acyl-sn-glycerol-3-phosphate acyltransferase epsilon

Proteins
Glycerol-3-phosphate dehydrogenase [NAD(+)], cytoplasmic (GPD1, P21695); 1-Acyl-sn-glycerol-3-phosphate acyltransferase epsilon (AGPAT5, Q9NUQ2); Phosphatidate cytidylyltransferase 2 (CDS2, O95674); CDP-diacylglycerol--glycerol-3-phosphate 3-phosphatidyltransferase, mitochondrial (PGS1, Q32NB8); Phosphatidylglycerophosphatase and protein-tyrosine phosphatase 1 (PTPMT1, Q8WUK0); Cardiolipin synthase (CRLS1, Q9UJA2); Glycerol-3-phosphate acyltransferase

Genes in the diagram
GPAM

Metabolites
Anteisotridecanoyl-CoA; Coenzyme A; Cytidine monophosphate; Cytidine triphosphate; Decanoyl-CoA; Dihydroxyacetone phosphate; Glycerol 3-phosphate; Hydrogen Ion; LysoPA(10:0/0:0); NAD; NADH; PA(10:0/a-13:0); PG(16:0/16:0); Phosphate; Pyrophosphate; Water

References
PMID 16678169, PMID 21173190, PMID 22409430, PMID 16460752